De Novo Triacylglycerol Biosynthesis TG(a-25:0/17:0/20:0) (SMP0038918, PW039822)

Organism: Homo sapiens
Category: Metabolic

Summary
A triglyceride (TG, triacylglycerol, TAG, or triacylglyceride) is an ester derived from glycerol and three fatty acids. Triglycerides are the main constituents of body fat in humans and other animals, as well as vegetable fat. They are also present in the blood to enable the bidirectional transference of adipose fat and blood glucose from the liver, and are a major component of human skin oils. (Wikipedia) De novo biosynthesis of triglycerides is also known as the phosphatidic acid pathway, and it is mainly associated with the liver and adipose tissue. All membrane-localized enzymes are coloured dark green in the image. First, dihydroxyacetone phosphate (or glycerone phosphate) from glycolysis is used by the cytosolic enzyme glycerol-3-phosphate dehydrogenase [NAD(+)] to synthesize sn-glycerol 3-phosphate. Second, the mitochondrial outer membrane enzyme glycerol-3-phosphate acyltransferase esterifies an acyl-group to the sn-1 position of sn-glycerol 3-phosphate to form 1-acyl-sn-glycerol 3-phosphate (lysophosphatidic acid or LPA). The next three steps are localized to the endoplasmic reticulum membrane. The enzyme 1-acyl-sn-glycerol-3-phosphate acyltransferase converts LPA into phosphatidic acid (1,2-diacyl-sn-glycerol 3-phosphate) by esterifying an acyl-group to the sn-2 position of the glycerol backbone. Next, magnesium-dependent phosphatidate phosphatase catalyzes the conversion of phosphatidic acid into diacylglycerol. Last, the enzyme diacylglycerol O-acyltransferase synthesizes triacylglycerol from diacylglycerol and a fatty acyl-CoA.

Steps
1. NADH + Dihydroxyacetone phosphate + Hydrogen Ion => NAD + Glycerol 3-phosphate; enzyme: Glycerol-3-phosphate dehydrogenase [NAD(+)], cytoplasmic (GPD1)
2. Anteisopentacosanoyl-CoA + Glycerol 3-phosphate => Coenzyme A + LPA(a-25:0/0:0); enzyme: Glycerol-3-phosphate acyltransferase 1, mitochondrial (GPAM)
3. LPA(a-25:0/0:0) + Heptadecanoyl-CoA => Coenzyme A + PA(a-25:0/17:0); enzyme: 1-acyl-sn-glycerol-3-phosphate acyltransferase alpha (AGPAT1)
4. Water + PA(a-25:0/17:0) => DG(a-25:0/17:0/0:0) + Phosphate; enzyme: Phosphatidate phosphatase LPIN1 (LPIN1)
5. DG(a-25:0/17:0/0:0) + Eicosanoyl-CoA => Coenzyme A + TG(a-25:0/17:0/20:0); enzyme: Diacylglycerol O-acyltransferase 1 (DGAT1)

Linked pathways
Glycolysis via Dihydroxyacetone phosphate

Proteins
Glycerol-3-phosphate acyltransferase 1, mitochondrial (GPAM, Q9HCL2); Glycerol-3-phosphate dehydrogenase [NAD(+)], cytoplasmic (GPD1, P21695); 1-acyl-sn-glycerol-3-phosphate acyltransferase alpha (AGPAT1, Q99943); Diacylglycerol O-acyltransferase 1 (DGAT1, O75907); Phosphatidate phosphatase LPIN1 (LPIN1, Q14693)

Metabolites
Anteisopentacosanoyl-CoA; Coenzyme A; DG(a-25:0/17:0/0:0); Dihydroxyacetone phosphate; Eicosanoyl-CoA; Glycerol 3-phosphate; Heptadecanoyl-CoA; Hydrogen Ion; LPA(a-25:0/0:0); NAD; NADH; PA(a-25:0/17:0); Phosphate; TG(a-25:0/17:0/20:0); Water

References
PMID 18238778, PMID 21873652, PMID 16214399, PMID 8944226, PMID 24549054, PMID 7772607, PMID 14702039, PMID 17974005